One subsystem of AGORA2 Parabacteroides goldsteinii dnLKV18, a genome-scale metabolic model of Parabacteroides goldsteinii dnLKV18, version 2.01: 30 reactions and 14 genes.
Reactions are grouped by the subsystem they have in other AGORA2 strains.

1. 3-deoxy-D-manno-octulosonic-acid 8-phosphate synthease, reversible, EC 2.5.1.55
   D-Arabinose 5-phosphate + H2O + Phosphoenolpyruvate <-> 3-Deoxy-D-manno-octulosonate 8-phosphate + phosphate  (cytoplasm)
   Genes: g.31352.CDS.1181

2. 3-deoxy-manno-octulosonate-8-phosphatase, EC 3.1.3.45
   H2O + 3-Deoxy-D-manno-octulosonate 8-phosphate -> 3-Deoxy-D-manno-2-octulosonate + phosphate  (cytoplasm)
   Genes: g.31352.CDS.4413

3. 3-deoxy-manno-octulosonate cytidylyltransferase, EC 2.7.7.38
   CTP + 3-Deoxy-D-manno-2-octulosonate -> CMP-3-deoxy-D-manno-octulosonate + Diphosphate  (cytoplasm)
   Genes: g.31352.CDS.75 or g.31352.CDS.4517 or g.31352.CDS.2729

4. 3-deoxy-D-manno-octulosonic acid transferase, EC 2.4.99.13
   CMP-3-deoxy-D-manno-octulosonate + KDO-lipid IV(A) <-> CMP + H+ + KDO(2)-lipid IV(A)  (cytoplasm)
   Genes: g.31352.CDS.4956

5. Endotoxin Synthesis (lauroyl transferase), EC 2.3.1.-
   Dodecanoyl-ACP (n-C12:0ACP) + KDO(2)-lipid IV(A) -> acyl carrier protein + KDO(2)-lipid IV(A) with laurate  (cytoplasm)
   Genes: g.31352.CDS.4945

6. Endotoxin Synthesis (myristoyl transferase), EC 2.3.1.-
   KDO(2)-lipid IV(A) with laurate + Myristoyl-ACP (n-C14:0ACP) -> acyl carrier protein + KDO(2)-lipid (A)  (cytoplasm)

7. heptosyltransferase I (LPS core synthesis), EC 2.4.1.-
   ADP-L-glycero-D-manno-heptose + KDO(2)-lipid (A) -> ADP + H+ + heptosyl-kdo2-lipidA  (cytoplasm)

8. heptosyltransferase II (LPS core synthesis), EC 2.4.1.-
   ADP-L-glycero-D-manno-heptose + heptosyl-kdo2-lipidA -> ADP + H+ + heptosyl-heptosyl-kdo2-lipidA  (cytoplasm)

9. LPS heptose kinase I (LPS core synthesis), EC 2.7.1.166
   ATP + heptosyl-heptosyl-kdo2-lipidA -> ADP + H+ + phospho-heptosyl-heptosyl-kdo2-lipidA  (cytoplasm)

10. heptosyltransferase III (LPS core synthesis), EC 2.4.1.-
   ADP-L-glycero-D-manno-heptose + phospho-heptosyl-heptosyl-kdo2-lipidA -> ADP + H+ + heptosyl-phospho-heptosyl-heptosyl-kdo2-lipidA  (cytoplasm)

11. LPS heptose kinase II (LPS core synthesis), EC 2.7.1.167
   ATP + heptosyl-phospho-heptosyl-heptosyl-kdo2-lipidA -> ADP + H+ + phospho-heptosyl-phospho-heptosyl-heptosyl-kdo2-lipidA  (cytoplasm)

12. 3-deoxy-D-manno-octulosonic acid transferase III (LPS core biosynthesis), EC 2.4.99.12
   CMP-3-deoxy-D-manno-octulosonate + phospho-heptosyl-phospho-heptosyl-heptosyl-kdo2-lipidA -> CMP + H+ + kdo-phospho-heptosyl-phospho-heptosyl-heptosyl-kdo2-lipidA  (cytoplasm)

13. rhamnosyltransferase I (LPS core biosynthesis), EC 2.4.1.-
   dTDP-L-rhamnose + kdo-phospho-heptosyl-phospho-heptosyl-heptosyl-kdo2-lipidA -> dTDP + H+ + inner core oligosaccharide lipid A (E coli)  (cytoplasm)

14. glucosyltransferase I (LPS core synthesis), EC 2.4.1.-
   inner core oligosaccharide lipid A (E coli) + UDPglucose -> glucosyl-inner core oligosaccharide lipid A + H+ + UDP  (cytoplasm)

15. galactosyltransferase I (LPS core synthesis), EC 2.4.1.-
   glucosyl-inner core oligosaccharide lipid A + UDPglucose -> galactosyl-glucosyl-inner core oligosaccharide lipid A + H+ + UDP  (cytoplasm)

16. glucosyltransferase II (LPS core synthesis), EC 2.4.1.-
   galactosyl-glucosyl-inner core oligosaccharide lipid A + UDPglucose -> glucosyl-galactosyl-glucosyl-inner core oligosaccharide lipid A + H+ + UDP  (cytoplasm)

17. glucosyltransferase III (LPS core synthesis), EC 2.4.1.-
   glucosyl-galactosyl-glucosyl-inner core oligosaccharide lipid A + UDPglucose -> glucosyl-glucosyl-galactosyl-glucosyl-inner core oligosaccharide lipid A + H+ + UDP  (cytoplasm)

18. heptosyltransferase IV (LPS core synthesis), EC 2.4.1.56
   ADP-L-glycero-D-manno-heptose + glucosyl-glucosyl-galactosyl-glucosyl-inner core oligosaccharide lipid A -> ADP + core oligosaccharide lipid A + H+  (cytoplasm)

19. 3-deoxy-D-manno-octulosonic acid transferase, EC 2.4.99.12
   CMP-3-deoxy-D-manno-octulosonate + 2,3,23-Tetrakis(beta-hydroxymyristoyl)-D-glucosaminyl-1,6-beta-D-glucosamine 1,4-bisphosphate -> CMP + H+ + KDO-lipid IV(A)  (cytoplasm)
   Genes: g.31352.CDS.4956

20. sedoheptulose 7-phosphate isomerase (reversible), EC 5.3.1.-
   Sedoheptulose 7-phosphate <-> D-Glycero-D-manno-heptose 7-phosphate  (cytoplasm)

21. D-glycero-D-manno-heptose 7-phosphate kinase, EC 2.7.1.167, 2.7.7.70
   ATP + D-Glycero-D-manno-heptose 7-phosphate -> ADP + D-Glycero-D-manno-heptose 1,7-bisphosphate + H+  (cytoplasm)

22. D-glycero-D-manno-heptose 1,7-bisphosphate phosphatase, EC 3.1.3.82, 3.1.3.83
   D-Glycero-D-manno-heptose 1,7-bisphosphate + H2O -> D-Glycero-D-manno-heptose 1-phosphate + phosphate  (cytoplasm)
   Genes: g.31352.CDS.3522

23. D-glycero-D-manno-hepose 1-phosphate adenyltransferase, EC 2.7.1.167, 2.7.7.70
   ATP + D-Glycero-D-manno-heptose 1-phosphate + H+ -> ADP-D-glycero-D-manno-heptose + Diphosphate  (cytoplasm)

24. ADP-D-glycero-D-manno-heptose epimerase, EC 5.1.3.20
   ADP-D-glycero-D-manno-heptose -> ADP-L-glycero-D-manno-heptose  (cytoplasm)

25. dTDP-4-dehydrorhamnose reductase, reversible, EC 1.1.1.133
   dTDP-4-dehydro-6-deoxy-L-mannose(2-) + H+ + NADPH <-> dTDP-L-rhamnose + NADP+  (cytoplasm)
   Genes: g.31352.CDS.4614 or g.31352.CDS.4522 or g.31352.CDS.4522 or g.31352.CDS.4614

26. UDP-3-O-acetylglucosamine deacetylase, EC 3.5.1.108
   H2O + UDP-3-O-(3-hydroxytetradecanoyl)-N-acetylglucosamine -> Acetate + UDP-3-O-(3-hydroxytetradecanoyl)-D-glucosamine  (cytoplasm)

27. UDP-3-O-(3-hydroxymyristoyl)glucosamine acyltransferase, EC 2.3.1.191
   (R)-3-Hydroxytetradecanoyl-[acyl-carrier protein] + UDP-3-O-(3-hydroxytetradecanoyl)-D-glucosamine -> acyl carrier protein + H+ + UDP-2,3-bis(3-hydroxytetradecanoyl)glucosamine  (cytoplasm)
   Genes: g.31352.CDS.5526

28. Lipid A disaccaride synthase, EC 2.4.1.182
   2,3-Bis(3-hydroxytetradecanoyl)-beta-D-glucosaminyl 1-phosphate + UDP-2,3-bis(3-hydroxytetradecanoyl)glucosamine -> H+ + Lipid A Disaccharide + UDP  (cytoplasm)
   Genes: g.31352.CDS.3992

29. Tetraacyldisaccharide 4kinase, EC 2.7.1.130
   ATP + Lipid A Disaccharide -> ADP + H+ + 2,3,23-Tetrakis(beta-hydroxymyristoyl)-D-glucosaminyl-1,6-beta-D-glucosamine 1,4-bisphosphate  (cytoplasm)
   Genes: g.31352.CDS.5214

30. UDP-sugar hydrolase, EC 3.6.1.45
   H2O + UDP-2,3-bis(3-hydroxytetradecanoyl)glucosamine -> 2 H+ + 2,3-Bis(3-hydroxytetradecanoyl)-beta-D-glucosaminyl 1-phosphate + UMP  (cytoplasm)
   Genes: g.31352.CDS.3937

Genes: g.31352.CDS.4956, g.31352.CDS.4945, g.31352.CDS.3522, g.31352.CDS.75, g.31352.CDS.4517, g.31352.CDS.2729, g.31352.CDS.4413, g.31352.CDS.1181, g.31352.CDS.3992, g.31352.CDS.4614, g.31352.CDS.4522, g.31352.CDS.5214, g.31352.CDS.5526, g.31352.CDS.3937

Subsystem: Lipopolysaccharide biosynthesis